Pathway: Bacterial chemotaxis - Halobacterium salinarum R1
KEGG pathway hsl02030
Organism: Halobacterium salinarum R1 (Prokaryotes > Archaea > Methanobacteriota > Halobacterium)
The steps and any description are KEGG's general ones. This genome's genes are matched to them by orthology.
Class: Cellular Processes > Cell motility

## Interactions and regulation (reference wiring, genes placed by orthology)
Key: -> activation, -| inhibition, => induced expression, =| repressed expression, --- binding, -+- dissociation, ..> indirect effect, -/- lost interaction, ... state change.
cheA -> cheY; cheB (phosphorylation)
cheB -> mpcT group (mpcT, htr16, htrVI, htr18, htr15, htrVIII, htrI, htrVII, cosT, htrII, basT) (demethylation, inhibition)
mpcT group -> the complex of cheW2/cheW1 + cheA
cheY -+- cheC3/cheC1/cheC2
cheC3/cheC1/cheC2 --- cheD
cheD -> mpcT group
cheR -> mpcT group (methylation, inhibition)

## Genes
mpcT (OE_1536R): transducer protein MpcT [K03406]
htr16 (OE_1929R): transducer protein Htr16 [K03406]
htrVI (OE_2168R): transducer protein HtrVI [K03406]
htr18 (OE_2195F): transducer protein Htr18 [K03406]
htr15 (OE_2392R): transducer protein Htr15 [K03406]
htrVIII (OE_3167F): transducer protein HtrVIII [K03406]
htrI (OE_3347F): transducer protein HtrI [K03406]
htrVII (OE_3473F): transducer protein HtrVII [K03406]
cosT (OE_3474R): transducer protein CosT [K03406]
htrII (OE_3481R): transducer protein HtrII [K03406]
basT (OE_3611R): transducer protein BasT [K03406]
cheA (OE_2415R): taxis sensor histidine kinase CheA [K03407; EC 2.7.13.3]
cheW2 (OE_2374R): purine-binding taxis protein CheW [K03408]
cheW1 (OE_2419R): purine-binding taxis protein CheW [K03408]
cheY (OE_2417R): response regulator CheY [K03413]
cheC3 (OE_2410R): taxis cluster protein CheC [K03410]
cheC1 (OE_2414R): taxis cluster protein CheC [K03410]
cheC2 (OE_3280R): taxis cluster protein CheC [K03410]
cheB (OE_2416R): protein-glutamate methylesterase CheB [K03412; EC 3.1.1.61, 3.5.1.44]
cheD (OE_2408R): taxis cluster protein CheD [K03411; EC 3.5.1.44]
cheR (OE_2406R): protein-glutamate O-methyltransferase CheR [K00575; EC 2.1.1.80]
